One subsystem of 1350_or_mb1_mdr_rdr_dp_mb2_lib_bz_fix (JorgeAEP/JorgeEspejel_MasterThesis), a genome-scale metabolic model of an organism or community that the file does not name: 3 reactions and 6 genes.
The model file names no subsystems; reactions are grouped by the subsystem or pathway that their identifiers have in BiGG, VMH, KEGG or MetaCyc, so a group may be only a fragment of its pathway.

1. Pyruvate carboxylase, EC 6.4.1.1
   ATP + Bicarbonate + Pyruvate → ADP + H+ + Oxaloacetate + Phosphate  (cytosol)
   Genes: PHODBB_00052 or (PHODBB_02720 and PHODBB_02722)

2. Pyruvate dehydrogenase (dihydrolipoamide dehydrogenase) reversible, EC 1.8.1.4
   Dihydrolipoamide + NAD+ → H+ + Lipoamide + NADH  (cytosol)
   Genes: PHODBB_00046 or PHODBB_02097

3. Oxoglutarate dehydrogenase (lipoamide), EC 1.2.4.2
   2-Oxoglutarate + H+ + Lipoamide ⇌ CO2 + S Succinyldihydrolipoamide  (cytosol)
   Genes: PHODBB_00935

Genes: PHODBB_00935, PHODBB_00052, PHODBB_02720, PHODBB_02722, PHODBB_00046, PHODBB_02097

Subsystem: TCA cycle